Path2Models BMID000000141290: Lysine biosynthesis
Organism: Ralstonia pickettii (strain 12D)
17 reactions and 31 genes.
The model assigns no subsystems; reactions are grouped by the KEGG pathway of their KEGG reaction, so a group may be only a fragment of its pathway. Arrows are two-way because the pipeline did not curate directions.

1. ATP:L-aspartate 4-phosphotransferase, EC 2.7.2.4
   ATP + L-aspartate(1-) <-> 4-phosphonato-L-aspartic acid(2-) + ADP  (intracellular)
   Genes: Rpic12D_1106 or MetaCyc_GH9Y_1121_MONOMER

2. L-Aspartate-4-semialdehyde:NADP+ oxidoreductase (phosphorylating), EC 1.2.1.11
   H(+) + 4-phosphonato-L-aspartic acid(2-) + NADPH <-> L-aspartate 4-semialdehyde + NADP(+) + phosphate  (intracellular)
   Genes: Rpic12D_1817 or MetaCyc_GH9Y_1850_MONOMER

3. L-Homoserine:NAD+ oxidoreductase, EC 1.1.1.3
   H(+) + NADH(2-) + L-aspartate 4-semialdehyde <-> L-homoserine zwitterion + NAD(+)  (intracellular)
   Genes: Rpic12D_1263

4. L-homoserine:NADP+ oxidoreductase, EC 1.1.1.3
   H(+) + L-aspartate 4-semialdehyde + NADPH <-> L-homoserine zwitterion + NADP(+)  (intracellular)
   Genes: Rpic12D_1263 or MetaCyc_GH9Y_1285_MONOMER

5. 2,3,4,5-Tetrahydrodipicolinate:NADP+ oxidoreductase, EC 1.3.1.26
   H(+) + NADPH + (S)-2,3-dihydrodipicolinate <-> (S)-2,3,4,5-tetrahydrodipicolinate(2-) + NADP(+)  (intracellular)
   Genes: Rpic12D_2574

6. 2,3,4,5-Tetrahydrodipicolinate:NAD+ oxidoreductase, EC 1.3.1.26
   H(+) + NADH(2-) + (S)-2,3-dihydrodipicolinate <-> (S)-2,3,4,5-tetrahydrodipicolinate(2-) + NAD(+)  (intracellular)
   Genes: Rpic12D_2574

7. Succinyl-CoA:2,3,4,5-tetrahydropyridine-2,6-dicarboxylate N-succinyltransferase, EC 2.3.1.117
   H2O + (S)-2,3,4,5-tetrahydrodipicolinate(2-) + succinyl-CoA(5-) <-> CoA + L-2-succinylamino-6-oxoheptanedioate(3-)  (intracellular)
   Genes: Rpic12D_1330

8. N-Succinyl-L-2,6-diaminoheptanedioate:2-oxoglutarate amino-transferase, EC 2.6.1.17
   L-2-succinylamino-6-oxoheptanedioate(3-) + L-glutamate <-> N-(3-carboxylatopropionyl)-LL-2,6-diaminopimelate(2-) + 2-oxoglutarate  (intracellular)
   Genes: Rpic12D_1331 or Rpic12D_2313 or MetaCyc_GH9Y_1353_MONOMER

9. L-2-aminoadipate:2-oxoglutarate aminotransferase, EC 2.6.1.39
   2-oxoglutarate + L-2-aminoadipate <-> 2-oxoadipate(2-) + L-glutamate  (intracellular)
   Genes: Rpic12D_0915

10. N-Succinyl-LL-2,6-diaminoheptanedioate amidohydrolase, EC 3.5.1.18
   succinate(2-) + (2S,6S)-2,6-diaminopimelic acid dizwitterion <-> N-(3-carboxylatopropionyl)-LL-2,6-diaminopimelate(2-) + H2O  (intracellular)
   Genes: Rpic12D_1327 or MetaCyc_GH9Y_1349_MONOMER

11. R04336, EC 3.5.99.-
   H(+) + H2O + (S)-2,3,4,5-tetrahydrodipicolinate(2-) <-> (S)-2-amino-6-oxopimelate  (intracellular)

12. L-aspartate-4-semialdehyde hydro-lyase [adding pyruvate and cyclizing; (2S,4S)-4-hydroxy-2,3,4,5-tetrahydrodipicolinate-forming], EC 4.3.3.-, 4.3.3.7
   pyruvate + L-aspartate 4-semialdehyde <-> H(+) + H2O + (4S)-4-hydroxy-2,3,4,5-tetrahydro-(2S)-dipicolinate  (intracellular)
   Genes: Rpic12D_0557 or Rpic12D_1083 or Rpic12D_2365 or MetaCyc_GH9Y_560_MONOMER or MetaCyc_GH9Y_1098_MONOMER or MetaCyc_GH9Y_2406_MONOMER or MetaCyc_GH9Y_2637_MONOMER

13. UDP-N-acetylmuramoyl-L-alanyl-D-glutamyl-meso-2,6-diaminoheptanedioate:D-alanyl-D-alanine ligase(ADP-forming), EC 6.3.2.10, 6.3.2.15
   H(+) + UDP-N-acetylmuramoyl-L-alanyl-D-glutamyl-6-carboxy-L-lysyl-D-alanyl-D-alanine + ADP + phosphate <-> UDP-N-acetylmuramoyl-L-alanyl-D-gamma-glutamyl-meso-2,6-diaminoheptanedioate(4-) + ATP + D-alanyl-D-alanine  (intracellular)
   Genes: Rpic12D_2728 or MetaCyc_GH9Y_2770_MONOMER

14. UDP-N-acetylmuramoyl-L-alanyl-D-glutamate:(L)-meso-2,6-diaminoheptanedioate gamma-ligase (ADP-forming), EC 6.3.2.13
   H(+) + UDP-N-acetylmuramoyl-L-alanyl-D-gamma-glutamyl-meso-2,6-diaminoheptanedioate(4-) + ADP + phosphate <-> ATP + meso-2,6-diaminopimelic acid dizwitterion + UDP-N-acetylmuramoyl-L-alanyl-D-glutamate(4-)  (intracellular)
   Genes: Rpic12D_2729 or MetaCyc_GH9Y_2771_MONOMER

15. LL-2,6-Diaminoheptanedioate 2-epimerase, EC 5.1.1.7
   (2S,6S)-2,6-diaminopimelic acid dizwitterion <-> meso-2,6-diaminopimelic acid dizwitterion  (intracellular)
   Genes: Rpic12D_0033 or MetaCyc_GH9Y_33_MONOMER

16. meso-2,6-diaminoheptanedioate carboxy-lyase (L-lysine-forming), EC 4.1.1.20
   H(+) + meso-2,6-diaminopimelic acid dizwitterion <-> CO(2) + L-lysinium(1+)  (intracellular)
   Genes: Rpic12D_2910 or MetaCyc_GH9Y_2958_MONOMER

17. 2-Hydroxybutane-1,2,4-tricarboxylate hydro-lyase, EC 4.2.1.114, 4.2.1.36, 4.2.1.79
   H2O + but-1-ene-1,2,4-tricarboxylate <-> (2R)-homocitrate  (intracellular)
   Genes: Rpic12D_1834 or Rpic12D_3973